Cardiolipin Biosynthesis CL(18:1(9Z)/16:1(9Z)/14:0/20:4(5Z,8Z,11Z,14Z)) (SMP0652110)

Organism: Rattus norvegicus
Category: Metabolite Pathway / Metabolic
Propagated by homology from SMP0214228

Description
Cardiolipin (CL) is an important component of the inner mitochondrial membrane where it constitutes about 20% of the total lipid composition. It is essential for the optimal function of numerous enzymes that are involved in mitochondrial energy metabolism (Wikipedia). Cardiolipin biosynthesis occurs mainly in the mitochondria, but there also exists an alternative synthesis route for CDP-diacylglycerol that takes place in the endoplasmic reticulum. This second route may supplement this pathway. All membrane-localized enzymes are coloured dark green in the image. First, dihydroxyacetone phosphate (or glycerone phosphate) from glycolysis is used by the cytosolic enzyme glycerol-3-phosphate dehydrogenase [NAD(+)] to synthesize sn-glycerol 3-phosphate. Second, the mitochondrial outer membrane enzyme glycerol-3-phosphate acyltransferase esterifies an acyl-group to the sn-1 position of sn-glycerol 3-phosphate to form 1-acyl-sn-glycerol 3-phosphate (lysophosphatidic acid or LPA). Third, the enzyme 1-acyl-sn-glycerol-3-phosphate acyltransferase converts LPA into phosphatidic acid (PA or 1,2-diacyl-sn-glycerol 3-phosphate) by esterifying an acyl-group to the sn-2 position of the glycerol backbone. PA is then transferred to the inner mitochondrial membrane to continue cardiolipin synthesis. Fourth, magnesium-dependent phosphatidate cytidylyltransferase catalyzes the conversion of PA into CDP-diacylglycerol. Fifth, CDP-diacylglycerol--glycerol-3-phosphate 3-phosphatidyltransferase synthesizes phosphatidylglycerophosphate (PGP). Sixth, phosphatidylglycerophosphatase and protein-tyrosine phosphatase dephosphorylates PGP to form phosphatidylglycerol (PG). Last, cardiolipin synthase catalyzes the synthesis of cardiolipin by transferring a phosphatidyl group from a second CDP-diacylglycerol to PG. It requires a divalent metal cation cofactor.

References
PMID 15057822, PMID 22673903, PMID 15489334, PMID 15632090